beta-Lactam resistance - Alteromonas stellipolaris LMG 21861
KEGG pathway asq01501
Organism: Alteromonas stellipolaris LMG 21861 (Prokaryotes > Bacteria > other Gammaproteobacteria > Alteromonas)
Genes are placed on KEGG's reference pathway by orthology. The organism may not use every step.
Class: Human Diseases > Drug resistance: antimicrobial

Interactions and regulation (reference wiring, genes placed by orthology):
  Key: -> activation, -| inhibition, => induced expression, =| repressed expression, --- binding, -+- dissociation, ..> indirect effect, -/- lost interaction, ... state change.
  AVL57_20070 [ampC] -| beta-Lactam antibiotics
  beta-Lactam antibiotics -> AVL57_04140 [ampG] (indirect effect)
  AVL57_04140 [ampG] -> AVL57_03695 [nagZ]/AVL57_08420 [nagZ] (indirect effect)

Genes:
  AVL57_04140: MFS transporter [K08218]
  AVL57_03695: beta-hexosaminidase [K01207; EC 3.2.1.52]
  AVL57_08420: beta-hexosaminidase [K01207; EC 3.2.1.52]
  AVL57_20070: serine hydrolase [K01467; EC 3.5.2.6]
